Methylglyoxal Metabolism in an organism or community that the file does not name
Subsystem of GCF_022693545.1 (pascalaldo/bigg_models_data), a genome-scale metabolic model of an organism or community that the file does not name. It holds 4 reactions and 4 genes.
The model file names no subsystems; reactions are grouped by the subsystem or pathway that their identifiers have in BiGG, VMH, KEGG or MetaCyc, so a group may be only a fragment of its pathway.

1. Methylglyoxal synthase, EC 4.2.3.3
   Dihydroxyacetone phosphate → Methylglyoxal + Phosphate  (cytosol)
   Genes: none (spontaneous)

2. Aldose reductase (methylglyoxal), EC 1.1.1.-
   H+ + Methylglyoxal + NADPH → Acetol cytosol + NADP+  (cytosol)
   Genes: CLOINNGCF_022693545_03110

3. Lactoylglutathione lyase, EC 4.4.1.5
   Reduced glutathione + Methylglyoxal → (R)-S-Lactoylglutathione  (cytosol)
   Genes: CLOINNGCF_022693545_10665

4. Hydroxyacylglutathione hydrolase, EC 3.1.2.6
   H2O + (R)-S-Lactoylglutathione → Reduced glutathione + H+ + D-Lactate  (cytosol)
   Genes: CLOINNGCF_022693545_05005 or CLOINNGCF_022693545_12615

Genes: CLOINNGCF_022693545_03110, CLOINNGCF_022693545_05005, CLOINNGCF_022693545_12615, CLOINNGCF_022693545_10665